GCA_029023785.1 (dienerlab/2026_strain_course): vancomycin resistance II
Organism: an organism or community that the file does not name
5 reactions and 3 genes.

- L-Glutamine <=> D-Glutamine in the cytosol. glutamine racemase (EC 5.1.1.10, 5.1.1.1), encoded by CP118955_1_182 or CP118955_1_1897 or CP118955_1_406.
- L-Serine <=> D-Serine in the cytosol. serine racemase (EC 5.1.1.10, 5.1.1.1), encoded by CP118955_1_182 or CP118955_1_1897 or CP118955_1_406.
- Ornithine <=> D-Ornithine in the cytosol. ornithine racemase (EC 5.1.1.10, 5.1.1.1), encoded by CP118955_1_182 or CP118955_1_1897 or CP118955_1_406.
- L-Cysteine <=> D-Cysteine in the cytosol. 2-Amino-3-mercaptopropionic acid racemase (EC 5.1.1.10, 5.1.1.1), encoded by CP118955_1_182 or CP118955_1_1897 or CP118955_1_406.
- L-Amino acid <=> D-Amino acid in the cytosol. amino-acid racemase (EC 5.1.1.10, 5.1.1.1), encoded by CP118955_1_182 or CP118955_1_1897 or CP118955_1_406.